AGORA2 Bacillus cereus SJ1: Tryptophan metabolism
Organism: Bacillus cereus SJ1
15 reactions and 21 genes.

- 2 Acetyl-CoA <-> Acetoacetyl-CoA + Coenzyme A in the cytosol. Acetyl Coenzyme A C-Acetyltransferase (EC 2.3.1.9), encoded by BCSJ1_RS05285 or (BCSJ1_RS26040 or BCSJ1_RS27025 or BCSJ1_RS21925) or (BCSJ1_RS27025 or BCSJ1_RS26040 or BCSJ1_RS21925).
- chorismate + L-glutamine -> anthranilate + L-glutamate + proton + Pyruvate in the cytosol. anthranilate synthase (EC 4.1.3.27), encoded by 699184.4.2432_2.peg or 699184.4.2433_1.peg.
- anthranilate + 5-Phospho-alpha-D-ribose 1-diphosphate -> Diphosphate + N-(5-Phospho-D-ribosyl)anthranilate in the cytosol. anthranilate phosphoribosyltransferase (EC 2.4.2.18), encoded by 699184.4.2431_5.peg.
- N-(5-Phospho-D-ribosyl)anthranilate <-> 1-(2-Carboxyphenylamino)-1-deoxy-D-ribulose 5-phosphate in the cytosol. phosphoribosylanthranilate isomerase (EC 5.3.1.24), encoded by 699184.4.2429_6.peg.
- 1-(2-Carboxyphenylamino)-1-deoxy-D-ribulose 5-phosphate + proton -> C-(3-Indolyl)-glycerol 3-phosphate + Carbon dioxide + Water in the cytosol. indole-3-glycerol-phosphate synthase (EC 4.1.1.48), encoded by 699184.4.2430_9.peg.
- C-(3-Indolyl)-glycerol 3-phosphate + L-serine -> Glyceraldehyde 3-phosphate + Water + L-tryptophan in the cytosol. tryptophan synthase (indoleglycerol phosphate) (EC 4.2.1.20), encoded by 699184.4.2427_10.peg or 699184.4.2428_11.peg.
- C-(3-Indolyl)-glycerol 3-phosphate <-> Glyceraldehyde 3-phosphate + Indole in the cytosol. (1S,2R)-1-C-(indol-3-yl)glycerol 3-phosphate (EC 4.2.1.20), encoded by BCSJ1_RS11245 and BCSJ1_RS11240.
- Indole + L-serine -> Water + L-tryptophan in the cytosol. tryptophan synthase (indole) (EC 4.2.1.122, 4.2.1.20), encoded by BCSJ1_RS11245 and BCSJ1_RS11240.
- O2 + L-tryptophan -> Carbon dioxide + Water + Indole-3-acetamide in the cytosol. Tryptophan 2-monooxygenase (EC 1.13.12.3), encoded by BCSJ1_RS01420.
- O2 + L-tryptophan -> N-formyl-L-kynurenine in the cytosol. L-Tryptophan:Oxygen 2, 3-Oxidoreductase (Decyclizing) (EC 1.13.11.11, 1.13.11.52), encoded by BCSJ1_RS15750.
- N-formyl-L-kynurenine + Water -> L-kynurenine + Formate + proton in the cytosol. N-Formyl-L-Kynurenine Amidohydrolase (EC 3.5.1.9), encoded by BCSJ1_RS15755 or BCSJ1_RS18910.
- chorismate + Ammonium -> anthranilate + Water + proton + Pyruvate in the cytosol. anthranilate synthase 2 (EC 4.1.3.27), encoded by BCSJ1_RS11265 and BCSJ1_RS11270.
- Water + 3-hydroxy-L-kynurenine -> 3-hydroxyanthranilate + L-alanine in the cytosol. 3-Hydroxy-L-Kynurenine Hydrolase (EC 3.7.1.3), encoded by BCSJ1_RS15760.
- 3-hydroxyanthranilate + O2 -> cis,cis-2-amino-3-(3-oxoprop-1-enyl)but-2-enedioate + proton in the cytosol. 3-Hydroxyanthranilate 3, 4-Dioxygenase (EC 1.13.11.6), encoded by BCSJ1_RS09495.
- cis,cis-2-amino-3-(3-oxoprop-1-enyl)but-2-enedioate -> Water + proton + quinolinate(2-) in the cytosol. Quinolinate Synthase (Eukaryotic), encoded by BCSJ1_RS09495.